One subsystem of AGORA2 Clostridium sp L2 50, a genome-scale metabolic model of Clostridium sp L2 50, version 2.01: 8 reactions and 9 genes.

1. Erythrose 4-phosphate dehydrogenase, EC 1.2.1.72
   D-Erythrose 4-phosphate + H2O + NAD+ <=> 4-Phospho-D-erythronate + 2 H+ + NADH  (cytosol)
   Genes: 411489.7.676.peg
   MetaNetX MNXR1822

2. Erythronate 4-phosphate (4per) dehydrogenase, EC 1.1.1.290
   4-Phospho-D-erythronate + NAD+ <=> H+ + NADH + 2-Oxo-3-hydroxy-4-phosphobutanoate  (cytosol)
   Genes: 411489.7.2453_4.peg or 411489.7.936_4.peg
   MetaNetX MNXR4160

3. O-Phospho-4-hydroxy-L-threonine:2-oxoglutarate aminotransferase, EC 2.6.1.52
   L-glutamate + 2-Oxo-3-hydroxy-4-phosphobutanoate <=> 2-Oxoglutarate + O-Phospho-4-hydroxy-L-threonine  (cytosol)
   Genes: 411489.7.2454.peg
   MetaNetX MNXR32039

4. 4-Hydroxy-L-threonine synthase, EC 4.2.3.1
   H2O + O-Phospho-4-hydroxy-L-threonine => 4-Hydroxy-L-threonine + phosphate  (cytosol)
   Genes: 411489.7.peg.1181
   MetaNetX MNXR239

5. Pyridoxine biosynthesis glutamine amidotransferase, EC 2.4.2.-
   Glyceraldehyde 3-phosphate + L-glutamine + D-ribulose 5-phosphate(2-) => L-glutamate + 3 H2O + H+ + phosphate + Pyridoxal 5-phosphate  (cytosol)
   Genes: 411489.7.peg.2333 and 411489.7.peg.2334
   MetaNetX MNXR79873

6. Pyridoxamine Kinase, EC 2.7.1.35
   ATP + Pyridoxamine => ADP + H+ + Pyridoxamine 5-phosphate  (cytosol)
   Genes: 411489.7.peg.1584
   Rhea 25107; KEGG R02493; MetaNetX MNXR103357

7. Pyridoxal Kinase, EC 2.7.1.35
   ATP + Pyridoxal => ADP + H+ + Pyridoxal 5-phosphate  (cytosol)
   Genes: 411489.7.1584_11.peg
   Rhea 10227; KEGG R00174; MetaNetX MNXR103361

8. Pyridoxine Kinase, EC 2.7.1.35
   ATP + Pyridoxine => ADP + H+ + Pyridoxine 5-phosphate  (cytosol)
   Genes: 411489.7.peg.1584
   Rhea 25111; KEGG R01909; MetaNetX MNXR103362

Genes: 411489.7.peg.1181, 411489.7.676.peg, 411489.7.2454.peg, 411489.7.2453_4.peg, 411489.7.936_4.peg, 411489.7.peg.2333, 411489.7.peg.2334, 411489.7.peg.1584, 411489.7.1584_11.peg

Subsystem: Vitamin B6 metabolism